Exchange/demand reaction in Micromonospora aurantiaca ATCC 27029
Subsystem of AGORA 1.03 Micromonospora aurantiaca ATCC 27029, a genome-scale metabolic model of Micromonospora aurantiaca ATCC 27029. It holds 139 reactions and 125 genes.

- ATP + H2O -> ADP + H+ + phosphate in the cytosol. Demand for ATP, Cytosolic, encoded by g.2745.peg.862.
- -> DNA replication in the cytosol. DNA replication, encoded by g.2745.peg.546 and g.2745.peg.4770 and unknown gene and g.2745.peg.1158 and g.2745.peg.2868 and g.2745.peg.964 and g.2745.peg.5494 and g.2745.peg.4727 and (g.2745.peg.4687 or g.2745.peg.4566) and g.2745.peg.299 and unknown gene and g.2745.peg.4541 and g.2745.peg.1822 and g.2745.peg.1853 and g.2745.peg.1604 and (g.2745.peg.4344 or g.2745.peg.4073 or g.2745.peg.2949 or g.2745.peg.902) and g.2745.peg.649 and (g.2745.peg.4700 or g.2745.peg.5461 or g.2745.peg.4418) and g.2745.peg.1966 and unknown gene and (g.2745.peg.1231 or g.2745.peg.3379) and g.2745.peg.1169 and (g.2745.peg.4393 or g.2745.peg.5787).
- -> Protein biosynthesis in the cytosol. Protein biosynthesis, encoded by g.2745.peg.4020 and g.2745.peg.4455 and g.2745.peg.5478 and g.2745.peg.488 and g.2745.peg.1140 and (g.2745.peg.369 or g.2745.peg.3863) and g.2745.peg.5575 and g.2745.peg.4085 and g.2745.peg.1488 and g.2745.peg.5365 and unknown gene and g.2745.peg.4490 and (g.2745.peg.1397 or g.2745.peg.4579) and g.2745.peg.5853 and (g.2745.peg.3090 or g.2745.peg.5118) and g.2745.peg.5809 and g.2745.peg.4417 and g.2745.peg.5233 and (g.2745.peg.3648 or g.2745.peg.4074) and (g.2745.peg.2512 or g.2745.peg.5691) and (g.2745.peg.5151 or g.2745.peg.4413) and g.2745.peg.506 and g.2745.peg.5655 and g.2745.peg.4289 and g.2745.peg.1790 and g.2745.peg.5579 and g.2745.peg.6216 and g.2745.peg.166 and (g.2745.peg.5382 or g.2745.peg.3054) and g.2745.peg.5076 and g.2745.peg.5474 and g.2745.peg.1321 and g.2745.peg.5890 and g.2745.peg.5871 and (g.2745.peg.6303 or g.2745.peg.5690) and (g.2745.peg.1710 or g.2745.peg.1842) and g.2745.peg.4282 and g.2745.peg.1682 and unknown gene and g.2745.peg.5073 and g.2745.peg.5843 and g.2745.peg.879 and g.2745.peg.5154 and g.2745.peg.5275 and g.2745.peg.5237 and g.2745.peg.5034 and g.2745.peg.5973 and (g.2745.peg.3565 or g.2745.peg.5814) and g.2745.peg.4339 and g.2745.peg.5343 and g.2745.peg.5360 and unknown gene and g.2745.peg.5243 and g.2745.peg.5957 and g.2745.peg.5080 and g.2745.peg.3799 and (g.2745.peg.721 or g.2745.peg.3223) and g.2745.peg.5456 and g.2745.peg.107 and g.2745.peg.436 and g.2745.peg.5213 and g.2745.peg.5931 and g.2745.peg.5405 and g.2745.peg.5790 and g.2745.peg.5392 and unknown gene and g.2745.peg.1927 and (g.2745.peg.4596 or g.2745.peg.4402) and g.2745.peg.5524 and g.2745.peg.558 and g.2745.peg.5199 and g.2745.peg.1446 and g.2745.peg.5523 and g.2745.peg.5060 and g.2745.peg.5149 and g.2745.peg.1804 and unknown gene.
- -> RNA transcription in the cytosol. RNA transcription, encoded by unknown gene and g.2745.peg.254 and g.2745.peg.5099 and g.2745.peg.119 and g.2745.peg.908 and g.2745.peg.5256 and unknown gene and g.2745.peg.5128 and unknown gene and g.2745.peg.444 and g.2745.peg.5754 and g.2745.peg.5910 and (g.2745.peg.274 or g.2745.peg.438 or g.2745.peg.2997).
Boundary reactions, cytosol, both ways: 4,5-dihydroxy-2,3-pentanedione; Produced biomass.
Boundary reactions, cytosol, leaves the system: L-homocysteine.
Boundary reactions, extracellular space, both ways: meso-2,6-Diaminoheptanedioate; 2-Hydroxyphenylacetate; L-dopa; 3-hydroxycinnamic acid; 3-(3-hydroxy-phenyl)propionate; 3-methyl-2-oxopentanoate; 4-Aminobenzoate; 5-hydroxy-L-tryptophan; L-cysteate(1-); L-kynurenine; acetate; acetaldehyde; Adenosylcobalamin; L-alanine; L-alanyl-L-aspartate; L-alanyl-L-glutamine; L-alanyl-L-glutamate; L-alanylglycine; L-alanyl-L-histidine; L-alanyl-L-leucine; L-alanyl-L-threonine; L-arabinose; Arabinotriose; L-argininium(1+); Arsenobetaine; L-asparagine; arsenite; arsenate; L-aspartate(1-); butanesulfonate; calcium(2+); Cob(I)alamin; Cob(II)alamin; Cadmium; cellobiose; L-cysteinylglycine; Chloride; carbon dioxide; Co2+; Cu2+; L-cysteine; Deoxycytidine; 2,3-dihydroxicinnamic acid; 3-(2,3-Dihydroxyphenyl)propanoate; dopaminium(1+); 2-deoxy-D-ribose; ethanesulfonate; Fe2+; Fe3+; Ferrichrome; Folate; Formate; D-Fructose; D-Galactose; glycolaldehyde; D-glucose; L-glutamine; L-glutamate(1-); Glycine; Glycyl-L-asparagine; Glycyl-L-aspartate; glycine betaine; Gly-Cys; Glycyl-L-glutamine; Glycyl-L-glutamate; Glycylleucine; Glycyl-L-methionine; Glycylphenylalanine; Glycylproline; Glycyl-L-tyrosine; Reduced glutathione; Guanine; proton; Water; Hydrogen sulfide; hexanesulfonate; L-histidine; histamium; Hypoxanthine; L-isoleucine; Isethionic acid; potassium; Lactose; L-leucine; L-lysinium(1+); Maltose; Maltohexaose; maltotriose; Melibiose; L-methionine; L-methionyl-L-alanine; magnesium; Mn2+; 3-(n-Morpholino)Propanesulfonic Acid; Menaquinone 7; methanesulfonate; Sodium; Nicotinate; Ammonium; Nitrite; Nitrate; O2; octadecanoate (n-C18:0); L-phenylalanine; Protoheme; hydrogenphosphate; propionate; Diphosphate; L-proline; Putrescine; Pyridoxamine; Pyridoxal; Pyridoxine; D-ribose; L-serine; sulfate; Spermidine; serotonin(1+); Succinate; sulfoacetate; Taurine; Thiamin; L-threonine; L-tryptophan; tryptaminium; tyraminium; L-tyrosine; uracil; Urea; L-valine; aldehydo-D-xylose; Zinc.

Genes: g.2745.peg.862, g.2745.peg.546, g.2745.peg.4770, g.2745.peg.1158, g.2745.peg.2868, g.2745.peg.964, g.2745.peg.5494, g.2745.peg.4727, g.2745.peg.4687, g.2745.peg.4566, g.2745.peg.299, g.2745.peg.4541, g.2745.peg.1822, g.2745.peg.1853, g.2745.peg.1604, g.2745.peg.4344, g.2745.peg.4073, g.2745.peg.2949, g.2745.peg.902, g.2745.peg.649, g.2745.peg.4700, g.2745.peg.5461, g.2745.peg.4418, g.2745.peg.1966, g.2745.peg.1231, g.2745.peg.3379, g.2745.peg.1169, g.2745.peg.4393, g.2745.peg.5787, g.2745.peg.4020, g.2745.peg.4455, g.2745.peg.5478, g.2745.peg.488, g.2745.peg.1140, g.2745.peg.369, g.2745.peg.3863, g.2745.peg.5575, g.2745.peg.4085, g.2745.peg.1488, g.2745.peg.5365, g.2745.peg.4490, g.2745.peg.1397, g.2745.peg.4579, g.2745.peg.5853, g.2745.peg.3090, g.2745.peg.5118, g.2745.peg.5809, g.2745.peg.4417, g.2745.peg.5233, g.2745.peg.3648, g.2745.peg.4074, g.2745.peg.2512, g.2745.peg.5691, g.2745.peg.5151, g.2745.peg.4413, g.2745.peg.506, g.2745.peg.5655, g.2745.peg.4289, g.2745.peg.1790, g.2745.peg.5579, g.2745.peg.6216, g.2745.peg.166, g.2745.peg.5382, g.2745.peg.3054, g.2745.peg.5076, g.2745.peg.5474, g.2745.peg.1321, g.2745.peg.5890, g.2745.peg.5871, g.2745.peg.6303, g.2745.peg.5690, g.2745.peg.1710, g.2745.peg.1842, g.2745.peg.4282, g.2745.peg.1682, g.2745.peg.5073, g.2745.peg.5843, g.2745.peg.879, g.2745.peg.5154, g.2745.peg.5275, g.2745.peg.5237, g.2745.peg.5034, g.2745.peg.5973, g.2745.peg.3565, g.2745.peg.5814, g.2745.peg.4339, g.2745.peg.5343, g.2745.peg.5360, g.2745.peg.5243, g.2745.peg.5957, g.2745.peg.5080, g.2745.peg.3799, g.2745.peg.721, g.2745.peg.3223, g.2745.peg.5456, g.2745.peg.107, g.2745.peg.436, g.2745.peg.5213, g.2745.peg.5931, g.2745.peg.5405, g.2745.peg.5790, g.2745.peg.5392, g.2745.peg.1927, g.2745.peg.4596, g.2745.peg.4402, g.2745.peg.5524, g.2745.peg.558, g.2745.peg.5199, g.2745.peg.1446, g.2745.peg.5523, g.2745.peg.5060, g.2745.peg.5149, g.2745.peg.1804, g.2745.peg.254, g.2745.peg.5099, g.2745.peg.119, g.2745.peg.908, g.2745.peg.5256, g.2745.peg.5128, g.2745.peg.444, g.2745.peg.5754, g.2745.peg.5910, g.2745.peg.274, g.2745.peg.438, g.2745.peg.2997